Path2Models BMID000000142556: Arginine and proline metabolism
Organism: Sulfolobus islandicus LAL14/1
38 reactions and 27 genes.
The model assigns no subsystems; reactions are grouped by the KEGG pathway of their KEGG reaction, so a group may be only a fragment of its pathway. Arrows are two-way because the pipeline did not curate directions.

- H(+) + L-glutamine zwitterion + ADP + phosphate <-> NH4(+) + ATP + L-glutamate in the intracellular. L-Glutamate:ammonia ligase (ADP-forming) (EC 6.3.1.2), encoded by SIL_RS01110 [SiL_0224] or glnA [SiL_1626] or SIL_RS13010 [SiL_2593]. KEGG R00253.
- H2O + NAD(+) + L-glutamate <-> H(+) + NADH(2-) + NH4(+) + 2-oxoglutarate in the intracellular. L-glutamate:NAD+ oxidoreductase (deaminating) (EC 1.4.1.2, 1.4.1.3, 1.4.1.4), encoded by SIL_RS03640 [SiL_0727] or SIL_RS03845 [SiL_0765] or SIL_RS05910 [SiL_1184]. KEGG R00243.
- H2O + NADP(+) + L-glutamate <-> H(+) + NH4(+) + 2-oxoglutarate + NADPH in the intracellular. L-Glutamate:NADP+ oxidoreductase (deaminating) (EC 1.4.1.13, 1.4.1.2, 1.4.1.3, 1.4.1.4), encoded by SIL_RS03640 [SiL_0727] or SIL_RS03845 [SiL_0765] or SIL_RS05910 [SiL_1184]. KEGG R00248.
- 2-oxoglutarate + N(2)-acetyl-L-ornithine zwitterion <-> 2-acetamido-5-oxopentanoate + L-glutamate in the intracellular. N2-Acetyl-L-ornithine:2-oxoglutarate aminotransferase (EC 2.6.1.11), encoded by lysJ [SiL_1832]. KEGG R02283.
- H(+) + N-acetyl-L-gamma-glutamyl phosphate(3-) + NADPH <-> 2-acetamido-5-oxopentanoate + NADP(+) + phosphate in the intracellular. N-acetyl-L-glutamate-5-semialdehyde:NADP+ 5-oxidoreductase (phosphrylating) (EC 1.2.1.38), encoded by argC [SiL_1837]. KEGG R03443.
- 2 H2O + (S)-1-pyrroline-5-carboxylate + NADP(+) <-> H(+) + NADPH + L-glutamate in the intracellular. (S)-1-pyrroline-5-carboxylate:NADP+ oxidoreductase (EC 1.5.1.12), encoded by SIL_RS02125 [SiL_0430]. KEGG R00708.
- 2 H2O + (S)-1-pyrroline-5-carboxylate + NAD(+) <-> H(+) + NADH(2-) + L-glutamate in the intracellular. (S)-1-pyrroline-5-carboxylate:NAD+ oxidoreductase (EC 1.5.1.-, 1.5.1.12), encoded by SIL_RS02125 [SiL_0430]. KEGG R00707.
- 2-oxoglutarate + 4-hydroxy-L-glutamate(1-) <-> L-glutamate + D-4-hydroxy-2-oxoglutarate in the intracellular. L-erythro-4-hydroxyglutamate:2-oxoglutarate aminotransferase (EC 2.6.1.1, 2.6.1.23), encoded by SIL_RS05910 [SiL_1184]. KEGG R05052.
- 4-hydroxy-L-glutamate(1-) + oxaloacetate <-> D-4-hydroxy-2-oxoglutarate + D-aspartate(1-) in the intracellular. D-Aspartate:2-oxoglutarate aminotransferase (EC 2.6.1.21), encoded by SIL_RS05910 [SiL_1184]. KEGG R05053.
- H2O + L-glutamic 5-semialdehyde zwitterion + NAD(+) <-> 2 H(+) + NADH(2-) + L-glutamate in the intracellular. L-Glutamate 5-semialdehyde:NAD+ oxidoreductase (EC 1.5.1.12), encoded by SIL_RS02125 [SiL_0430]. KEGG R00245.
- H2O + L-glutamine zwitterion <-> NH4(+) + L-glutamate in the intracellular. L-Glutamine amidohydrolase (EC 1.4.1.13, 1.4.7.1, 3.5.1.2, 3.5.1.38, 4.3.3.6, 6.3.5.4, 6.3.5.5), encoded by SIL_RS01110 [SiL_0224] or glnA [SiL_1626] or SIL_RS13010 [SiL_2593]. KEGG R00256.
- H2O + 4-guanidiniumylbutanamide(1+) <-> 4-guanidinobutanoic acid zwitterion + NH4(+) in the intracellular. 4-Guanidinobutanamide amidohydrolase (EC 3.5.1.4), encoded by SIL_RS01660 [SiL_0331]. KEGG R03180.
- H2O + L-argininium(1+) <-> NH4(+) + L-citrulline zwitterion in the intracellular. L-Arginine iminohydrolase (EC 3.5.3.15, 3.5.3.6), encoded by SIL_RS04800 [SiL_0963]. KEGG R00552.
- H(+) + diphosphate(3-) + AMP + (N(omega)-L-arginino)succinate(1-) <-> L-citrulline zwitterion + ATP + L-aspartate(1-) in the intracellular. L-Citrulline:L-aspartate ligase (AMP-forming) (EC 6.3.4.5), encoded by SIL_RS06895 [SiL_1375]. KEGG R01954.
- H(+) + L-citrulline zwitterion + phosphate <-> L-ornithinium(1+) + carbamoyl phosphate(2-) in the intracellular. Carbamoyl-phosphate:L-ornithine carbamoyltransferase (EC 2.1.3.3), encoded by argF [SiL_1203]. KEGG R01398.
- L-ornithinium(1+) <-> L-proline + NH4(+) in the intracellular. L-ornithine ammonia-lyase (cyclizing; L-proline-forming) (EC 4.3.1.12), encoded by SIL_RS08115 [SiL_1615]. KEGG R00671.
- H(+) + H(+) + NADH(2-) + (S)-1-pyrroline-5-carboxylate <-> L-proline + NAD(+) in the intracellular. L-Proline:NAD+ 5-oxidoreductase (EC 1.5.1.2, 1.5.99.8), encoded by proC [SiL_1502]. KEGG R01248.
- H(+) + H(+) + NADH(2-) + 1-pyrroline-3-hydroxy-5-carboxylate <-> NAD(+) + trans-4-hydroxy-L-proline zwitterion in the intracellular. trans-4-Hydroxy-L-proline:NAD+ 5-oxidoreductase (EC 1.5.1.12, 1.5.1.2), encoded by proC [SiL_1502]. KEGG R03291.
- H(+) + H(+) + NADPH + 1-pyrroline-3-hydroxy-5-carboxylate <-> NADP(+) + trans-4-hydroxy-L-proline zwitterion in the intracellular. trans-4-Hydroxy-L-proline:NADP+ 5-oxidoreductase (EC 1.5.1.12, 1.5.1.2), encoded by proC [SiL_1502]. KEGG R03293.
- H(+) + FADH2 + 1-pyrroline-3-hydroxy-5-carboxylate <-> trans-4-hydroxy-L-proline zwitterion + FAD in the intracellular. trans-4-Hydroxy-L-proline:(acceptor) oxidoreductase (EC 1.5.-.-, 1.5.1.12, 1.5.99.8), encoded by proC [SiL_1502]. KEGG R03295.
- 2 H(+) + (S)-1-pyrroline-5-carboxylate + NADPH <-> L-proline + NADP(+) in the intracellular. L-Proline:NADP+ 5-oxidoreductase (EC 1.5.1.2), encoded by proC [SiL_1502]. KEGG R01251.
- 2 H2O + NADP(+) + 1-pyrroline-3-hydroxy-5-carboxylate <-> H(+) + 4-hydroxy-L-glutamate(1-) + NADPH in the intracellular. L-1-Pyrroline-3-hydroxy-5-carboxylate:NADP+ oxidoreductase (EC 1.5.1.12), encoded by SIL_RS02125 [SiL_0430]. KEGG R04445.
- 2 H2O + NAD(+) + 1-pyrroline-3-hydroxy-5-carboxylate <-> H(+) + NADH(2-) + 4-hydroxy-L-glutamate(1-) in the intracellular. L-1-Pyrroline-3-hydroxy-5-carboxylate:NAD+ oxidoreductase (EC 1.5.1.-, 1.5.1.12), encoded by SIL_RS02125 [SiL_0430]. KEGG R04444.
- H2O + L-4-hydroxyglutamate semialdehyde + NAD(+) <-> 2 H(+) + NADH(2-) + 4-hydroxy-L-glutamate(1-) in the intracellular. L-erythro-4-Hydroxyglutamate:NAD+ oxidoreductase (EC 1.5.1.12, 1.5.99.8), encoded by SIL_RS02125 [SiL_0430]. KEGG R05051.
- H2O + 4-ammoniobutanal + NAD(+) <-> 2 H(+) + NADH(2-) + 4-aminobutanoate in the intracellular. 4-aminobutanal:NAD+ 1-oxidoreductase (EC 1.2.1.-, 1.2.1.19, 1.2.1.3), encoded by aldhT [SiL_2094]. KEGG R02549.
- H2O + 4-ammoniobutanal + NADP(+) <-> 2 H(+) + 4-aminobutanoate + NADPH in the intracellular. 4-Aminobutyraldehyde:NAD+ oxidoreductase (EC 1.2.1.3), encoded by aldhT [SiL_2094]. KEGG R01986.
- 2 H(+) + NADH(2-) + 4-acetamidobutanoate <-> 4-acetamidobutanal + H2O + NAD(+) in the intracellular. N4-Acetylaminobutanal:NAD+ oxidoreductase (EC 1.2.1.3), encoded by aldhT [SiL_2094]. KEGG R05050.
- 4 H2O + 2 L-citrulline zwitterion + 2 nitric oxide + 3 NADP(+) <-> H(+) + 4 dioxygen + 3 NADPH + 2 L-argininium(1+) in the intracellular. L-Arginine,NADPH:oxygen oxidoreductase (nitric-oxide-forming) (EC 1.14.13.165, 1.14.13.39), encoded by SIL_RS04800 [SiL_0963]. KEGG R00557.
- L-argininium(1+) + fumarate(2-) <-> (N(omega)-L-arginino)succinate(1-) in the intracellular. 2-(Nomega-L-arginino)succinate arginine-lyase (fumarate-forming) (EC 4.3.2.1), encoded by argH [SiL_1374]. KEGG R01086.
- H2O + a peptide <-> L-proline + a peptide in the intracellular. R00135 (EC 3.4.11.5), encoded by pip [SiL_2095]. KEGG R00135.
- H(+) + AH2 + (S)-1-pyrroline-5-carboxylate <-> L-proline + an oxidized electron acceptor in the intracellular. L-proline:(acceptor) oxidoreductase (EC 1.5.99.8), encoded by proC [SiL_1502]. KEGG R01253.
- H(+) + S-adenosyl-L-methionine <-> CO(2) + S-adenosylmethioninaminium in the intracellular. S-adenosyl-L-methionine carboxy-lyase [(5-deoxy-5-adenosyl)(3-aminopropyl)methylsulfonium-forming] (EC 4.1.1.50), encoded by speD [SiL_1424] or speD [SiL_1465]. KEGG R00178.
- H(+) + spermidine(3+) + 5'-S-methyl-5'-thioadenosine <-> putrescine + S-adenosylmethioninaminium in the intracellular. S-adenosylmethioninamine:putrescine 3-aminopropyltransferase (EC 2.5.1.16), encoded by SIL_RS06225 [SiL_1244]. KEGG R01920.
- H(+) + 5'-S-methyl-5'-thioadenosine + spermine(4+) <-> spermidine(3+) + S-adenosylmethioninaminium in the intracellular. S-adenosylmethioninamine:spermidine 3-aminopropyltransferase (EC 2.5.1.16, 2.5.1.22), encoded by SIL_RS06225 [SiL_1244]. KEGG R02869.
- H2O + agmatinium(2+) <-> urea + putrescine in the intracellular. Agmatine amidinohydrolase (EC 3.5.3.11), encoded by speB [SiL_1549] or speB [SiL_2426]. KEGG R01157.
- ATP + N-acetyl-L-glutamate(2-) <-> N-acetyl-L-gamma-glutamyl phosphate(3-) + ADP in the intracellular. ATP:N-acetyl-L-glutamate 5-phosphotransferase (EC 2.7.2.8), encoded by SIL_RS09245 [SiL_1836]. KEGG R02649.
- 2 H(+) + N-carbamoylsarcosinate + ADP + phosphate <-> N-methylhydantoin + 2 H2O + ATP in the intracellular. N-Methylimidazolidine-2,4-dione amidohydrolase (ATP-hydrolysing) (EC 3.5.2.14), encoded by SIL_RS02835 [SiL_0572] or SIL_RS02840 [SiL_0573] or SIL_RS11385 [SiL_2261] or SIL_RS11390 [SiL_2262]. KEGG R03187.
- creatinine + H2O <-> creatine zwitterion in the intracellular. Creatinine amidohydrolase (EC 3.5.2.10), encoded by SIL_RS11655 [SiL_2314]. KEGG R01884.